One subsystem of 198214.7 (emmamglass/ProbioticsAndWomensHealth), a genome-scale metabolic model of Shigella flexneri 2a str. 301: 22 reactions and 44 genes.
The model file names no subsystems; reactions are grouped by the subsystem or pathway that their identifiers have in BiGG, VMH, KEGG or MetaCyc, so a group may be only a fragment of its pathway.
Gene identifiers with a prefix, such as tfa:BW733_09705, appear to be sequence matches in KEGG and can belong to other species.

1. L-Alanine:NAD+ oxidoreductase (deaminating), EC 1.4.1.1
   L-Alanine + H2O + NAD <=> NH3 + Pyruvate + NADH + H+  (cytosol)
   Genes: tfa:BW733_09705

2. ALT, EC 2.6.1.2
   2-Oxoglutarate + L-Alanine <=> Pyruvate + L-Glutamate  (cytosol)
   Genes: lhk:LHK_02491 or eco:b2290

3. GOGAT, EC 1.4.1.13
   NADP + 2 L-Glutamate <=> NADPH + 2-Oxoglutarate + L-Glutamine + H+  (cytosol)
   Genes: sfl:SF3252 or sfl:SF3253 or rev:HUE57_11660 or rox:BV494_19180

4. Glutamate Dehydrogenase 2, EC 1.4.1.3, 1.4.1.4
   H2O + NADP + L-Glutamate <=> NADPH + NH3 + 2-Oxoglutarate + H+  (cytosol)
   Genes: sfl:SF3252 or sfl:SF3253 or rev:HUE57_11660 or eco:b1761 or sfl:SF1462 or rox:BV494_19180

5. 2-oxoglutarate-glutamate aminotransferase, EC 2.6.1.1
   2-Oxoglutarate + L-Aspartate <=> L-Glutamate + Oxaloacetate  (cytosol)
   Genes: pmut:DPM13_18890 or sfl:SF0925

6. Gaba Transaminase, EC 2.6.1.19
   2-Oxoglutarate + GABA <=> 4-Oxobutanoate + L-Glutamate  (cytosol)
   Genes: sfl:SF1307 or sfl:SF2689 or ecv:APECO1_3858

7. GLUDC, EC 4.1.1.15
   L-Glutamate + H+ => CO2 + GABA  (cytosol)
   Genes: sfv:SFV_2498 or eco:b1493 or sfl:SF3594

8. Glutamate-Ammonia Ligase, EC 6.3.1.2
   ATP + NH3 + L-Glutamate => ADP + Phosphate + L-Glutamine + H+  (cytosol)
   Genes: eco:b3870

9. GLUN, EC 3.5.1.2, 3.5.1.38, 6.3.5.4
   L-Glutamine + H2O => NH3 + L-Glutamate  (cytosol)
   Genes: sfl:SF0430 or hht:F506_08165 or sfl:SF1569 or haxi:HAALTHF_04080n or ece:Z0038 or sfn:SFy_0036

10. Glucosamine--Fructose-6-Phosphate Aminotransferase (Isomerizing), EC 2.6.1.16
   L-Glutamine + D-fructose-6-phosphate <=> L-Glutamate + D-Glucosamine phosphate  (cytosol)
   Genes: ecg:E2348C_4039

11. AS, EC 6.3.5.4
   H2O + ATP + L-Aspartate + L-Glutamine => PPi + AMP + L-Glutamate + 2 H+ + L-Asparagine  (cytosol)
   Genes: sfl:SF0619

12. ASNN, EC 3.5.1.1, 3.5.1.38
   L-Asparagine + H2O => NH3 + L-Aspartate  (cytosol)
   Genes: hht:F506_08165 or sfl:SF2954 or oan:Oant_0630 or sfn:SFy_2081

13. L-ASPARTATE-OXIDASE-RXN, EC 1.4.3.16, 1.4.3.2
   H2O + O2 + L-Aspartate => NH3 + H2O2 + Oxaloacetate  (cytosol)
   Genes: esl:O3K_06535 or sfn:SFy_3744

14. 2-Oxosuccinamate amidohydrolase, EC 3.5.1.-, 3.5.1.3
   2-Oxosuccinamate + H2O <=> NH3 + Oxaloacetate  (cytosol)
   Genes: hgn:E6W36_08880 or sfn:SFy_0366 or gtk:GT3570_04580

15. L-Aspartate ammonia-lyase, EC 3.5.1.38, 4.3.1.1
   L-Aspartate <=> NH3 + Fumarate  (cytosol)
   Genes: eco:b4139 or ecm:EcSMS35_1087

16. 2-(Nomega-L-arginino)succinate arginine-lyase (fumarate-forming), EC 4.3.2.1
   L-Argininosuccinate <=> L-Arginine + Fumarate  (cytosol)
   Genes: bts:Btus_2198 or sfl:SF4037

17. Aspartate Racemase, EC 5.1.1.13
   L-Aspartate <=> D-Aspartate  (cytosol)
   Genes: hpar:AL518_18210

18. L-Aspartate:ammonia ligase (AMP-forming), EC 6.3.1.1, 6.3.5.4
   ATP + NH3 + L-Aspartate => PPi + AMP + 2 H+ + L-Asparagine  (cytosol)
   Genes: sfl:SF3824

19. ARGSS, EC 6.3.4.5
   ATP + L-Aspartate + Citrulline => PPi + AMP + 2 H+ + L-Argininosuccinate  (cytosol)
   Genes: sfl:SF3213

20. Succinate-Semialdehyde Dehydrogenase (Nad(P)+), EC 1.2.1.16, 1.2.1.79
   H2O + NADP + 4-Oxobutanoate <=> NADPH + Succinate + 2 H+  (cytosol)
   Genes: sfe:SFxv_1759 or sfn:SFy_3816 or sft:NCTC1_02955

21. Succinate-semialdehyde dehydrogenase, EC 1.2.1.16, 1.2.1.24
   H2O + NAD + 4-Oxobutanoate <=> NADH + Succinate + 2 H+  (cytosol)
   Genes: sfe:SFxv_1759 or sfn:SFy_3816 or sft:NCTC1_02955

22. 2-Oxoglutaramate amidohydrolase, EC 3.5.1.-, 3.5.1.111, 3.5.1.3
   2-Oxoglutaramate + H2O <=> NH3 + 2-Oxoglutarate  (cytosol)
   Genes: hgn:E6W36_08880 or sfn:SFy_0366 or gtk:GT3570_04580

Genes: tfa:BW733_09705, bts:Btus_2198, sfl:SF4037, sfl:SF0430, hht:F506_08165, sfl:SF1569, haxi:HAALTHF_04080n, ece:Z0038, sfn:SFy_0036, sfl:SF2954, oan:Oant_0630, sfn:SFy_2081, esl:O3K_06535, sfn:SFy_3744, sfl:SF3252, sfl:SF3253, rev:HUE57_11660, rox:BV494_19180, eco:b1761, sfl:SF1462, eco:b4139, ecm:EcSMS35_1087, pmut:DPM13_18890, sfl:SF0925, hgn:E6W36_08880, sfn:SFy_0366, gtk:GT3570_04580, sfl:SF1307, sfl:SF2689, ecv:APECO1_3858, sfe:SFxv_1759, sfn:SFy_3816, sft:NCTC1_02955, sfv:SFV_2498, eco:b1493, sfl:SF3594, eco:b3870, sfl:SF0619, hpar:AL518_18210, lhk:LHK_02491, eco:b2290, ecg:E2348C_4039, sfl:SF3824, sfl:SF3213

Subsystem: Alanine, aspartate and glutamate metabolism